Path2Models BMID000000141366: Aminoacyl-tRNA biosynthesis
Organism: Staphylococcus saprophyticus subsp. saprophyticus (strain ATCC 15305 / DSM 20229)
24 reactions and 24 genes.
The model assigns no subsystems; reactions are grouped by the KEGG pathway of their KEGG reaction, so a group may be only a fragment of its pathway. Arrows are two-way because the pipeline did not curate directions.

reaction | equation | compartment | EC | gene rule | PMID
MNXR55425_i: 10-Formyltetrahydrofolate:L-methionyl-tRNA N-formyltransferase | (6S)-5,6,7,8-tetrahydrofolate + N-formylmethionyl-tRNA(fMet) <-> 10-formyltetrahydrofolate(2-) + Met-tRNA(Met) | intracellular | 2.1.2.9 | fmt [SSP1556] | -
MNXR48613_i: L-Methionine:tRNAMet ligase (AMP-forming) | H(+) + diphosphate(3-) + AMP + Met-tRNA(Met) <-> ATP + L-methionine zwitterion + tRNA(Met) | intracellular | 6.1.1.10 | metG [SSP2266] | -
MNXR55176_i: L-Cysteine:tRNA(Cys) ligase (AMP-forming) | H(+) + ATP + L-cysteine zwitterion + tRNA(Cys) <-> diphosphate(3-) + AMP + L-cysteinyl-tRNA(Cys) | intracellular | 6.1.1.16 | cysS [SSP2226] | -
MNXR48610_i: L-Isoleucine:tRNA(Ile) ligase (AMP-forming) | H(+) + diphosphate(3-) + AMP + L-isoleucyl-tRNA(Ile) <-> L-isoleucine zwitterion + ATP + tRNA(Ile) | intracellular | 6.1.1.5 | ileS [SSP1578] | -
MNXR48605_i: L-Asparagine:tRNA(Asn) ligase (AMP-forming) | H(+) + diphosphate(3-) + AMP + Asn-tRNA(Asn) <-> L-asparagine zwitterion + ATP + tRNA(Asn) | intracellular | 6.1.1.22 | asnS [SSP1290] | -
MNXR48609_i: L-Histidine:tRNA(His) ligase (AMP-forming) | H(+) + diphosphate(3-) + AMP + L-histidyl-tRNA(His) <-> L-histidine zwitterion + ATP + tRNA(His) | intracellular | 6.1.1.21 | hisS [SSP1128] | -
MNXR48614_i: L-Phenylalanine:tRNA(Ala) ligase (AMP-forming) | H(+) + diphosphate(3-) + AMP + L-phenylalanyl-tRNA(Phe) <-> ATP + tRNA(Phe) + L-phenylalanine | intracellular | 6.1.1.20 | pheT [SSP1656] or pheS [SSP1657] | -
MNXR48603_i: L-Arginine:tRNA(Arg) ligase (AMP-forming) | 2 H(+) + diphosphate(3-) + AMP + Arg-tRNA(Arg) <-> ATP + L-argininium(1+) + tRNA(Arg) | intracellular | 6.1.1.19 | argS [SSP2112] | -
MNXR48608_i: glycine:tRNA(Gly) ligase (AMP-forming) | H(+) + diphosphate(3-) + AMP + glycyl-tRNA(Gly) <-> glycine + ATP + tRNA(Gly) | intracellular | 6.1.1.14 | SSP_RS06060 [SSP1191] | -
MNXR55086_i: L-Aspartate:tRNA(Asp) ligase (AMP-forming) | ATP + L-aspartate(1-) + tRNA(Asp) <-> diphosphate(3-) + AMP + L-aspartyl-tRNA(Asn) | intracellular | 6.1.1.12, 6.1.1.23 | aspS [SSP1129] | -
MNXR36000_i: Asp-tRNA(Asn):L-glutamine amido-ligase (ADP-forming) | H2O + ATP + L-glutamine zwitterion + L-aspartyl-tRNA(Asn) <-> 2 H(+) + ADP + L-glutamate + Asn-tRNA(Asn) + phosphate | intracellular | 6.3.5.6 | gatC [SSP0890] or gatA [SSP0891] or gatB [SSP0892] | -
MNXR59559_i: Glu-tRNA(Gln):L-glutamine amido-ligase(ADP-forming) | H2O + ATP + L-glutamine zwitterion + L-glutamyl-tRNA(Glu) <-> 2 H(+) + ADP + L-glutamate + Gln-tRNA(Gln) + phosphate | intracellular | 6.3.5.7 | gatC [SSP0890] or gatA [SSP0891] or gatB [SSP0892] | -
MNXR59509_i: L-Glutamate:tRNA(Gln) ligase (AMP-forming) | H(+) + ATP + tRNA(Gln) + L-glutamate <-> diphosphate(3-) + AMP + L-glutamyl-tRNA(Glu) | intracellular | 6.1.1.24 | gltX [SSP2228] | -
MNXR48752_i: L-glutamate:tRNA(Glu) ligase (AMP-forming) | ATP + L-glutamate + tRNA(Glu) <-> diphosphate(3-) + AMP + L-glutamyl-tRNA(Glu) | intracellular | 6.1.1.17, 6.1.1.24 | gltX [SSP2228] | -
MNXR48615_i: L-Serine:tRNA(Ser) ligase (AMP-forming) | H(+) + diphosphate(3-) + AMP + L-seryl-tRNA(Ser) <-> ATP + L-serine + tRNA(Ser) | intracellular | 6.1.1.11 | serS [SSP0009] | -
MNXR60695_i: L-serine:tRNASec ligase (AMP-forming) | H(+) + ATP + L-serine + tRNA(Sec) <-> diphosphate(3-) + AMP + L-seryl-tRNA(Sec) | intracellular | 6.1.1.11 | serS [SSP0009] | -
MNXR50045_i: L-Valine:tRNAVal ligase (AMP-forming) | H(+) + diphosphate(3-) + AMP + L-valyl-tRNA(Val) <-> L-valine zwitterion + ATP + tRNA(Val) | intracellular | 6.1.1.9 | SSP_RS05635 [SSP1101] | -
MNXR39686_i: L-Alanine:tRNA(Ala) ligase (AMP-forming) | H(+) + diphosphate(3-) + AMP + Ala-tRNA(Ala) <-> ATP + L-alanine zwitterion + tRNA(Ala) | intracellular | 6.1.1.7 | alaS [SSP1143] | -
MNXR55679_i: L-Lysine:tRNALys ligase (AMP-forming) | H(+) + ATP + L-lysinium(1+) + MNXM95609 <-> diphosphate(3-) + AMP + L-lysyl-tRNA(Lys) | intracellular | 6.1.1.6 | lysS [SSP2239] | -
MNXR48611_i: L-Leucine:tRNA(Leu) ligase (AMP-forming) | H(+) + diphosphate(3-) + AMP + Leu-tRNA(Leu) <-> L-leucine zwitterion + ATP + tRNA(Leu) | intracellular | 6.1.1.4 | leuS [SSP1006] | -
MNXR48616_i: L-Threonine:tRNA(Thr) ligase (AMP-forming) | H(+) + diphosphate(3-) + AMP + L-threonyl-tRNA(Thr) <-> L-threonine zwitterion + ATP + tRNA(Thr) | intracellular | 6.1.1.3 | thrS [SSP1082] | -
MNXR48617_i: L-Tryptophan -tRNA(Trp) ligase (AMP-forming) | H(+) + diphosphate(3-) + AMP + L-tryptophyl-tRNA(Trp) <-> ATP + tRNA(Trp) + L-tryptophan zwitterion | intracellular | 6.1.1.2 | trpS [SSP1789] | -
MNXR39679_i: L-Tyrosine:tRNA(Tyr) ligase (AMP-forming) | H(+) + diphosphate(3-) + AMP + L-tyrosyl-tRNA(Tyr) <-> ATP + L-tyrosine zwitterion + tRNA(Tyr) | intracellular | 6.1.1.1 | tyrS [SSP1034] | -
MNXR39691_i: L-proline:tRNA(Pro) ligase (AMP-forming) | H(+) + diphosphate(3-) + AMP + L-prolyl-tRNA(Pro) <-> L-proline + ATP + tRNA(Pro) | intracellular | 6.1.1.15 | SSP_RS07625 [SSP1505] | -